A KEGG organism pathway
Organism: Variovorax sp. PAMC28562 (Prokaryotes > Bacteria > Betaproteobacteria > Variovorax)
Derived from the reference map by orthology, which does not show that the pathway is active here.

Reaction sequence 1 (genes listed for only part of it)
Step 1: L-Leucine <=> 4-Methyl-2-oxopentanoate. L-Leucine + 2-Oxoglutarate <=> 4-Methyl-2-oxopentanoate + L-Glutamate (R01090, EC 2.6.1.42). Catalysed by branched-chain amino acid aminotransferase: H7F36_06495.
Step 2: 4-Methyl-2-oxopentanoate + Enzyme N6-(lipoyl)lysine => [Dihydrolipoyllysine-residue (2-methylpropanoyl)transferase] S-(3-methylbutanoyl)dihydrolipoyllysine. Reaction R07601 then R07602. No gene is listed for this step.
Step 3: [Dihydrolipoyllysine-residue (2-methylpropanoyl)transferase] S-(3-methylbutanoyl)dihydrolipoyllysine => 3-Methylbutanoyl-CoA + Enzyme N6-(dihydrolipoyl)lysine. Reaction R04097. No gene is listed for this step.
Step 4: Enzyme N6-(dihydrolipoyl)lysine => Enzyme N6-(lipoyl)lysine. Enzyme N6-(dihydrolipoyl)lysine + NAD+ <=> Enzyme N6-(lipoyl)lysine + NADH + H+ (R07618, EC 1.8.1.4). Catalysed by dihydrolipoyl dehydrogenase: lpdA (H7F36_20265), lpdA (H7F36_20325).
Step 5: From the product of step 3: 3-Methylbutanoyl-CoA => 3-Methylcrotonyl-CoA. 3-Methylbutanoyl-CoA + FAD <=> 3-Methylcrotonyl-CoA + FADH2 (R04095, EC 1.3.8.4, 1.3.8.7). Catalysed by acyl-CoA dehydrogenase: H7F36_07715, H7F36_11435, H7F36_18635, H7F36_19960; isovaleryl-CoA dehydrogenase: H7F36_02290.
Step 6: 3-Methylcrotonyl-CoA => 3-Methylglutaconyl-CoA. ATP + 3-Methylcrotonyl-CoA + HCO3- <=> ADP + Orthophosphate + 3-Methylglutaconyl-CoA (R04138, EC 6.4.1.4). Catalysed by 3-methylcrotonyl-CoA carboxylase alpha subunit: H7F36_02265; 3-methylcrotonyl-CoA carboxylase beta subunit: H7F36_02280.
Step 7: 3-Methylglutaconyl-CoA <=> (S)-3-Hydroxy-3-methylglutaryl-CoA. (S)-3-Hydroxy-3-methylglutaryl-CoA <=> 3-Methylglutaconyl-CoA + H2O (R02085, EC 4.2.1.18). Catalysed by methylglutaconyl-CoA hydratase: H7F36_02275.
Step 8: (S)-3-Hydroxy-3-methylglutaryl-CoA => Acetoacetate. (S)-3-Hydroxy-3-methylglutaryl-CoA <=> Acetyl-CoA + Acetoacetate (R01360, EC 4.1.3.4). Catalysed by hydroxymethylglutaryl-CoA lyase: H7F36_02255, H7F36_03545.

Reaction sequence 2 (genes listed for only part of it)
Step 1: Propanoyl-CoA => (S)-Methylmalonyl-CoA. ATP + Propanoyl-CoA + HCO3- <=> ADP + Orthophosphate + (S)-Methylmalonyl-CoA (R01859, EC 6.4.1.3). Catalysed by propionyl-CoA carboxylase alpha subunit: accC (H7F36_20460); propionyl-CoA carboxylase beta subunit: H7F36_20465; acetyl-CoA/propionyl-CoA/long-chain acyl-CoA carboxylase, biotin carboxylase, biotin carboxyl carrier protein: H7F36_13180.
Step 2: (S)-Methylmalonyl-CoA <=> (R)-Methylmalonyl-CoA. Reaction R02765. No gene is listed for this step.
Step 3: (R)-Methylmalonyl-CoA <=> Succinyl-CoA (R00833, EC 5.4.99.2). Catalysed by methylmalonyl-CoA mutase: scpA (H7F36_20475).

Further reactions
* (S)-2-Methylbutanoyl-CoA => 2-Methylbut-2-enoyl-CoA. (S)-2-Methylbutanoyl-CoA + Acceptor <=> 2-Methylbut-2-enoyl-CoA + Reduced acceptor (R03172, EC 1.3.8.1, 1.3.8.7). Catalysed by butyryl-CoA dehydrogenase: H7F36_02315; acyl-CoA dehydrogenase: H7F36_07715, H7F36_11435, H7F36_18635, H7F36_19960.
* 2-Methylbut-2-enoyl-CoA => (2S,3S)-3-Hydroxy-2-methylbutanoyl-CoA. (2S,3S)-3-Hydroxy-2-methylbutanoyl-CoA <=> 2-Methylbut-2-enoyl-CoA + H2O (R04204, EC 4.2.1.17). Catalysed by enoyl-CoA hydratase: H7F36_01925.
* 2-Methylacetoacetyl-CoA => Propanoyl-CoA + Acetyl-CoA. Propanoyl-CoA + Acetyl-CoA <=> CoA + 2-Methylacetoacetyl-CoA (R00927, EC 2.3.1.16). Catalysed by acetyl-CoA acyltransferase: H7F36_03795, H7F36_08700, H7F36_16610.
* Acetyl-CoA <=> Acetoacetyl-CoA. 2 Acetyl-CoA <=> CoA + Acetoacetyl-CoA (R00238, EC 2.3.1.16, 2.3.1.9). Catalysed by acetyl-CoA C-acetyltransferase: H7F36_02325, H7F36_07870, H7F36_20560, H7F36_20925; acetyl-CoA acyltransferase: H7F36_03795, H7F36_08700, H7F36_16610.
* 2-Methylpropanoyl-CoA => 2-Methylprop-2-enoyl-CoA. 2-Methylpropanoyl-CoA + Acceptor <=> 2-Methylprop-2-enoyl-CoA + Reduced acceptor (R02661, EC 1.3.8.1, 1.3.8.7). Catalysed by butyryl-CoA dehydrogenase: H7F36_02315; acyl-CoA dehydrogenase: H7F36_07715, H7F36_11435, H7F36_18635, H7F36_19960.
* 2-Methylprop-2-enoyl-CoA => (S)-3-Hydroxyisobutyryl-CoA. 2-Methylprop-2-enoyl-CoA + H2O <=> (S)-3-Hydroxyisobutyryl-CoA (R04224, EC 4.2.1.17). Catalysed by enoyl-CoA hydratase: H7F36_01925.
* (S)-3-Hydroxyisobutyrate <=> (S)-Methylmalonate semialdehyde. (S)-3-Hydroxyisobutyrate + NAD+ <=> (S)-Methylmalonate semialdehyde + NADH + H+ (R05066, EC 1.1.1.31). Catalysed by 3-hydroxyisobutyrate dehydrogenase: mmsB (H7F36_15055).
* (S)-Methylmalonate semialdehyde => Methylmalonate. (S)-Methylmalonate semialdehyde + NAD+ + H2O <=> Methylmalonate + NADH + H+ (R03869, EC 1.2.1.3). Catalysed by aldehyde dehydrogenase (NAD+): H7F36_15760, H7F36_20645.
* Methylmalonate => (R)-Methylmalonyl-CoA. Methylmalonate + CoA + ATP <=> (R)-Methylmalonyl-CoA + AMP + Diphosphate (R03383, EC 6.2.1.-). Catalysed by malonyl-CoA/methylmalonyl-CoA synthetase: H7F36_11095.
* 3-Methylcrotonyl-CoA <=> 3-Hydroxyisovaleryl-CoA. 3-Hydroxyisovaleryl-CoA <=> 3-Methylcrotonyl-CoA + H2O (R04137, EC 4.2.1.17). Catalysed by enoyl-CoA hydratase: H7F36_01925.
* Acetoacetate <=> Acetoacetyl-CoA. Succinyl-CoA + Acetoacetate <=> Succinate + Acetoacetyl-CoA (R00410, EC 2.8.3.5). Catalysed by 3-oxoacid CoA-transferase subunit A: H7F36_15010; 3-oxoacid CoA-transferase subunit B: H7F36_15015.
* Acetoacetate => Acetoacetyl-CoA. ATP + Acetoacetate + CoA <=> AMP + Diphosphate + Acetoacetyl-CoA (R01357, EC 6.2.1.16). Catalysed by acetoacetyl-CoA synthetase: H7F36_06000.
* L-Valine <=> 3-Methyl-2-oxobutanoic acid. L-Valine + 2-Oxoglutarate <=> 3-Methyl-2-oxobutanoic acid + L-Glutamate (R01214, EC 2.6.1.42). Catalysed by branched-chain amino acid aminotransferase: H7F36_06495.
* 2-Methyl-3-oxopropanoate => Propanoyl-CoA. 2-Methyl-3-oxopropanoate + CoA + NAD+ <=> Propanoyl-CoA + CO2 + NADH + H+ (R00922, EC 1.2.1.27). Catalysed by malonate-semialdehyde dehydrogenase (acetylating) / methylmalonate-semialdehyde dehydrogenase: H7F36_06740, H7F36_15040.
* L-Isoleucine <=> (S)-3-Methyl-2-oxopentanoic acid. L-Isoleucine + 2-Oxoglutarate <=> (S)-3-Methyl-2-oxopentanoic acid + L-Glutamate (R02199, EC 2.6.1.42). Catalysed by branched-chain amino acid aminotransferase: H7F36_06495.
* L-3-Aminoisobutanoate <=> (S)-Methylmalonate semialdehyde. L-Alanine + (S)-Methylmalonate semialdehyde <=> Pyruvate + L-3-Aminoisobutanoate (R04187, EC 2.6.1.18). Catalysed by beta-alanine--pyruvate transaminase: H7F36_07440, H7F36_14205.

Other genes on the map
* H7F36_07330

The pathway described above: Valine, leucine and isoleucine degradation - Variovorax sp. PAMC28562
KEGG pathway vax00280
Class: Metabolism > Amino acid metabolism
